One subsystem of AGORA2 Escherichia coli 2362 75, a genome-scale metabolic model of Escherichia coli 2362 75, version 2.01: 15 reactions and 23 genes.

1. galactose-6-phosphate isomerase, EC 5.3.1.26
   6-Phospho-D-galactose ⇌ D-Tagatose 6-phosphate  (cytosol)
   Genes: EC236275_RS14965 or WP_000151734.1

2. Galactitol-1-phosphate dehydrogenase, EC 1.1.1.251
   Galactitol 1-phosphate + Nicotinamide adenine dinucleotide ⇌ proton + Nicotinamide adenine dinucleotide - reduced + D-Tagatose 6-phosphate  (cytosol)
   Genes: (EC236275_RS09740 or WP_000844233.1) or (WP_000844233.1 or EC236275_RS09740)

3. galactonate dehydratase, EC 4.2.1.6
   D-Galactonate → 2-Dehydro-3-deoxy-D-galactonate + Water  (cytosol)
   Genes: (EC236275_RS07240 or WP_000705008.1) or (EC236275_RS07240 or WP_000705008.1)

4. 2-dehydro-3-deoxygalactonokinase, EC 2.7.1.58
   2-Dehydro-3-deoxy-D-galactonate + ATP → 2-Dehydro-3-deoxy-D-galactonate 6-phosphate + ADP + proton  (cytosol)
   Genes: EC236275_RS07250

5. 2-dehydro-3-deoxy-6-phosphogalactonate aldolase, EC 4.1.2.21
   2-Dehydro-3-deoxy-D-galactonate 6-phosphate ⇌ Glyceraldehyde 3-phosphate + Pyruvate  (cytosol)
   Genes: EC236275_RS07245 or EC236275_RS04070

6. Tagatose-bisphosphate aldolase, EC 4.1.2.40
   D-Tagatose 1,6-biphosphate ⇌ Dihydroxyacetone phosphate + Glyceraldehyde 3-phosphate  (cytosol)
   Genes: EC236275_RS04435

7. galactitol-1-phosphate:NAD+ oxidoreductase
   Galactitol 1-phosphate + Nicotinamide adenine dinucleotide ⇌ L-Tagatose 6-phosphate + Nicotinamide adenine dinucleotide - reduced  (cytosol)
   Genes: WP_000844233.1 or EC236275_RS09740

8. 3-Ketolactose galactohydrolase
   3-Ketolactose + Water ⇌ 3-Keto-beta-D-galactose + beta D-glucose  (cytosol)
   Genes: EC236275_RS21890 or WP_000177862.1

9. b-galactosidase, EC 3.2.1.23
   Water + Lactose → D-Galactose + D-glucose  (cytosol)
   Genes: (WP_000177862.1 or EC236275_RS21890) or (EC236275_RS21890 or WP_000177862.1)

10. Galactokinase, EC 2.7.1.6
   ATP + D-Galactose → ADP + D-galactopyranose 1-phosphate + proton  (cytosol)
   Genes: WP_000053454.1 or EC236275_RS19355

11. Galactose-1-Phosphate Uridylyltransferase, EC 2.7.7.10, 2.7.7.64
   D-galactopyranose 1-phosphate + proton + UTP ⇌ Diphosphate + UDP-D-galactose(2-)  (cytosol)
   Genes: EC236275_RS19350 or WP_000191523.1

12. UDPglucose 4-Epimerase, EC 5.1.3.2
   UDPglucose ⇌ UDP-D-galactose(2-)  (cytosol)
   Genes: EC236275_RS19345 or EC236275_RS10010 or WP_001265446.1

13. UDPglucose-Hexose-1-Phosphate Uridylyltransferase, EC 2.7.7.12
   D-galactopyranose 1-phosphate + UDPglucose ⇌ D-Glucose 1-phosphate + UDP-D-galactose(2-)  (cytosol)

14. UTP-Glucose-1-Phosphate Uridylyltransferase, EC 2.7.7.9
   D-Glucose 1-phosphate + proton + UTP ⇌ Diphosphate + UDPglucose  (cytosol)
   Genes: EC236275_RS0125550 or WP_000718995.1 or EC236275_RS13635

15. 1,4-Lactone hydroxyacylhydrolase
   1,4-Lactone + Water ⇌ 4-Hydroxyacid + proton  (cytosol)
   Genes: WP_000635534.1

Subsystem: Galactose metabolism